One subsystem of AGORA2 Escherichia coli KTE148, a genome-scale metabolic model of Escherichia coli KTE148, version 2.01: 86 reactions and 75 genes.

1. 2,3-Cyclic UMP 3-nucleotidohydrolase, EC 3.1.4.16
   2,3-cyclic UMP(1-) + H2O -> 3-UMP(2-) + H+  (cytosol)
   Genes: WK7_RS02355

2. 2,3-Cyclic CMP 3-nucleotidohydrolase, EC 3.1.4.16
   2,3-Cyclic CMP + H2O -> 3-cmp + H+  (cytosol)
   Genes: WK7_RS02355

3. 2,3-Cyclic AMP 3-nucleotidohydrolase, EC 3.1.4.16
   2,3-Cyclic AMP + H2O -> 3-AMP(2-) + H+  (cytosol)
   Genes: WK7_RS02355

4. 2,3-Cyclic GMP 3-nucleotidohydrolase, EC 3.1.4.16
   2,3-Cyclic GMP + H2O -> 3-GMP + H+  (cytosol)
   Genes: WK7_RS02355

5. Adenylate Kinase, EC 2.7.4.3
   AMP + ATP <-> 2 ADP  (cytosol)
   Genes: 1169391.3.500_17.peg

6. Adentylate Kinase (GTP), EC 2.7.4.10, 2.7.4.4
   AMP + GTP <-> ADP + GDP  (cytosol)
   Genes: 1169391.3.500_17.peg

7. Adenylate Cyclase, EC 4.6.1.1
   ATP -> 3,5-cyclic AMP(1-) + Diphosphate  (cytosol)
   Genes: (WK7_RS08545 or WP_000281682.1 or WK7_RS04850) or (WK7_RS04850 or WP_000281682.1 or WK7_RS08545)

8. 3, 5-Cyclic-Nucleotide Phosphodiesterase, EC 3.1.4.17, 3.1.4.53
   3,5-cyclic AMP(1-) + H2O -> AMP + H+  (cytosol)
   Genes: WK7_RS00390 or WK7_RS08660

9. ADPribose Diphosphatase, EC 3.6.1.13
   ADPribose + H2O -> AMP + 2 H+ + alpha-D-Ribose 5-phosphate  (cytosol)
   Genes: WK7_RS08650 or WP_000917117.1

10. AMP nucleosidase, EC 3.2.2.4
   AMP + H2O -> Adenine + alpha-D-Ribose 5-phosphate  (cytosol)
   Genes: WK7_RS13960 or WP_001060231.1

11. adenine deaminase, EC 3.5.4.2
   Adenine + H2O + H+ -> Hypoxanthine + Ammonium  (cytosol)
   Genes: WP_001065681.1 or WK7_RS05490

12. hypoxanthine dehydrogenase, EC 1.17.1.4
   H2O + Hypoxanthine + NAD+ -> H+ + NADH + Xanthine  (cytosol)
   Genes: WK7_RS09695 or WK7_RS09690 or WK7_RS09685

13. Purine-Nucleoside Phosphorylase (Xanthosine), EC 2.4.2.-, 2.4.2.1
   phosphate + xanthosine <-> alpha-D-Ribose 1-phosphate + Xanthine  (cytosol)
   Genes: WK7_RS23945 or WK7_RS11685 or (WP_000283881.1 or WP_000224877.1)

14. Purine-Nucleoside Phosphorylase (Adenosine), EC 2.4.2.1
   Adenosine + phosphate <-> Adenine + alpha-D-Ribose 1-phosphate  (cytosol)
   Genes: WK7_RS23945 or WK7_RS11685 or (WP_000224877.1 or WP_000283881.1)

15. Ap4A hydrolase, EC 3.6.1.41
   P(1),P(4)-bis(5-adenosyl) tetraphosphate(4-) + H2O -> 2 ADP + 2 H+  (cytosol)
   Genes: WK7_RS23600

16. 3, 5-Bisphosphate Nucleotidase, EC 3.1.3.7, 3.1.3.97
   H2O + adenosine 3,5-bismonophosphate(4-) -> AMP + phosphate  (cytosol)
   Genes: WK7_RS02350

17. 3,5-Cyclic-nucleotide 5-nucleotidohydrolase
   3,5-Cyclic nucleotide + H2O <-> Nucleoside 5-phosphate  (cytosol)
   Genes: WK7_RS08660 or WK7_RS00390

18. ATPcytidine 5-Phosphotransferase, EC 2.7.1.213, 2.7.1.48
   ATP + Cytidine -> ADP + CMP + H+  (cytosol)
   Genes: WK7_RS13285 or WP_001295424.1 or (WK7_RS10045 or WP_000808363.1)

19. cytidine kinase (GTP), EC 2.7.1.213, 2.7.1.48
   Cytidine + GTP -> CMP + GDP + H+  (cytosol)
   Genes: WK7_RS13285 or WP_001295424.1 or (WK7_RS10045 or WP_000808363.1)

20. Cytidylate Kinase (CMP), EC 2.7.4.14, 2.7.4.25
   ATP + CMP <-> ADP + CDP  (cytosol)
   Genes: WK7_RS19620 or WP_000125016.1

21. adenylate kinase (CTP)
   AMP + CTP <-> ADP + CDP  (cytosol)
   Genes: 1169391.3.500_17.peg

22. Nucleoside-Diphosphate Kinase (ATP:CDP), EC 2.7.4.6
   ATP + CDP <-> ADP + CTP  (cytosol)
   Genes: WK7_RS11215 or WP_000963841.1

23. dCTP deaminase, EC 3.5.4.13
   CTP + H2O + H+ -> Ammonium + UTP  (cytosol)
   Genes: WP_001234767.1 or WK7_RS13290

24. CTP Synthase (NH3), EC 6.3.4.2
   ATP + Ammonium + UTP -> ADP + CTP + 2 H+ + phosphate  (cytosol)
   Genes: WK7_RS10150 or (WK7_RS08005 or WP_000207680.1)

25. ribonucleoside-triphosphate reductase (CTP), EC 1.17.4.2
   CTP + Reduced thioredoxin -> dCTP + H2O + Oxidized thioredoxin  (cytosol)
   Genes: WK7_RS02255

26. adenylate kinase (dCTP)
   AMP + dCTP <-> ADP + dCDP  (cytosol)
   Genes: 1169391.3.500_17.peg

27. Cytidylate Kinase (dCMP), EC 2.7.4.13, 2.7.4.14, 2.7.4.25
   ATP + dCMP <-> ADP + dCDP  (cytosol)
   Genes: WK7_RS19620 or WP_000125016.1

28. Nucleoside-Diphosphate Kinase (ATP:dCDP), EC 2.7.4.6
   ATP + dCDP <-> ADP + dCTP  (cytosol)
   Genes: WK7_RS11215 or WP_000963841.1

29. dCTP deaminase, EC 3.5.4.13
   dCTP + H2O + H+ -> dUTP + Ammonium  (cytosol)
   Genes: WK7_RS13290 or WP_001234767.1

30. adenylate kinase (dUTP)
   AMP + dUTP <-> ADP + dUDP  (cytosol)
   Genes: 1169391.3.500_17.peg

31. Nucleoside-Diphosphate Kinase (ATP:dUDP), EC 2.7.4.6
   ATP + dUDP <-> ADP + dUTP  (cytosol)
   Genes: WK7_RS11215 or WP_000963841.1

32. ATP:dUMP Phosphotransferase, EC 3.2.1.18
   ATP + dUMP <-> ADP + dUDP  (cytosol)
   Genes: WP_001295237.1 or WK7_RS03170 or WK7_RS05635

33. UTPcytidine 5-phosphotransferase, EC 2.7.1.48
   Cytidine + UTP -> CMP + H+ + UDP  (cytosol)
   Genes: WK7_RS13285 or WP_001295424.1 or (WP_000808363.1 or WK7_RS10045)

34. Nucleoside-Diphosphate Kinase (ATP:UDP), EC 2.7.4.6
   ATP + UDP <-> ADP + UTP  (cytosol)
   Genes: 1169391.3.2719_16.peg

35. ribonucleoside-triphosphate reductase (UTP), EC 1.17.4.2
   Reduced thioredoxin + UTP -> dUTP + H2O + Oxidized thioredoxin  (cytosol)
   Genes: WK7_RS02255

36. Uridine triphosphate:AMP phosphotransferase, EC 2.7.4.10
   AMP + UTP <-> ADP + UDP  (cytosol)
   Genes: 1169391.3.500_17.peg

37. Ribonucleoside-Diphosphate Reductase (CDP), EC 1.17.4.1
   CDP + Reduced thioredoxin -> dCDP + H2O + Oxidized thioredoxin  (cytosol)
   Genes: WK7_RS12490 or (WK7_RS10680 and WK7_RS10685 and WK7_RS10675) or WK7_RS12495

38. Deoxyguanylate Kinase (dGMP:ATP), EC 2.7.4.12, 2.7.4.13, 2.7.4.8
   ATP + dGMP <-> ADP + dGDP  (cytosol)
   Genes: (WP_001295237.1 or WK7_RS03170 or WK7_RS05635) or (WP_001295237.1 or WK7_RS03170 or WK7_RS05635)

39. adenylate kinase (dGTP)
   AMP + dGTP <-> ADP + dGDP  (cytosol)
   Genes: 1169391.3.500_17.peg

40. Nucleoside-Diphosphate Kinase (ATP:dGDP), EC 2.7.4.6
   ATP + dGDP <-> ADP + dGTP  (cytosol)
   Genes: WK7_RS11215 or WP_000963841.1

41. Nucleoside triphosphate tripolyhydrolase, EC 3.1.5.1
   dGTP + H2O -> Deoxyguanosine + triphosphate(5-)  (cytosol)
   Genes: WP_000057107.1

42. adenylate kinase (Inorganic triphosphate), EC 2.7.4.3
   AMP + triphosphate(5-) <-> ADP + Diphosphate  (cytosol)
   Genes: WK7_RS21725 or WP_001220233.1

43. Deoxyuridine Kinase (ATP:Deoxyuridine), EC 2.7.1.145, 2.7.1.21
   ATP + Deoxyuridine -> ADP + dUMP + H+  (cytosol)
   Genes: (WP_000068076.1 or WK7_RS17840) or WP_001173651.1

44. Thymidylate Synthase, EC 2.1.1.45
   dUMP + 5,10-Methylenetetrahydrofolate -> 7,8-Dihydrofolate + dTMP  (cytosol)
   Genes: 1169391.3.3013_20.peg

45. DTMP Kinase, EC 2.7.4.12, 2.7.4.13, 2.7.4.9
   ATP + dTMP -> ADP + dTDP  (cytosol)
   Genes: WK7_RS18795 or WP_001257002.1

46. adenylate kinase (dTTP)
   AMP + dTTP <-> ADP + dTDP  (cytosol)
   Genes: 1169391.3.500_17.peg

47. Nucleoside-Diphosphate Kinase (ATP:dTDP), EC 2.7.4.6
   ATP + dTDP <-> ADP + dTTP  (cytosol)
   Genes: WK7_RS11215 or WP_000963841.1

48. Deoxyuridine Phosphorylase, EC 2.4.2.1, 2.4.2.2, 2.4.2.3, 2.4.2.4
   Deoxyuridine + phosphate <-> 2-Deoxy-D-ribose 1-phosphate + uracil  (cytosol)
   Genes: WK7_RS23945 or (WP_000283881.1 or WP_000224877.1)

49. guanosine-5-triphosphate,3-diphosphate diphosphatase, EC 3.6.1.40
   Guanosine 3-diphosphate 5-triphosphate + H2O -> H+ + phosphate + Guanosine 3,5-bis(diphosphate)  (cytosol)
   Genes: WK7_RS04995 or WP_001545697.1

50. guanosine-3,5-bis(diphosphate) 3-diphosphatase, EC 3.1.7.2
   H2O + Guanosine 3,5-bis(diphosphate) -> GDP + Diphosphate  (cytosol)
   Genes: WK7_RS10140 or WK7_RS05625

51. Inosine hydrolase, EC 3.2.2.8
   H2O + Inosine -> Hypoxanthine + D-ribose  (cytosol)
   Genes: WK7_RS23710 or WK7_RS12855

52. Nucleoside-Diphosphate Kinase (ATP:GDP), EC 2.7.4.6
   ATP + GDP <-> ADP + GTP  (cytosol)
   Genes: WK7_RS11215 or WP_000963841.1

53. Nucleoside-Diphosphate Kinase (ATP:DIDP), EC 2.7.4.6
   ATP + dIDP <-> ADP + dITP(4-)  (cytosol)
   Genes: WP_000963841.1

54. ATP:nucleoside-phosphate phosphotransferase
   ATP + Nucleoside phosphate <-> ADP + Nucleoside diphosphate  (cytosol)
   Genes: WK7_RS03170 or WP_001295237.1 or WK7_RS05635

55. 5-Nucleotidase (dAMP), EC 3.1.3.5, 3.1.3.89
   dAMP(2-) + H2O -> 2-deoxyadenosine + phosphate  (cytosol)
   Genes: WK7_RS21695 or WK7_RS04065

56. Deoxyadenosine Deaminase, EC 3.5.4.4
   2-deoxyadenosine + H2O + H+ -> Deoxyinosine + Ammonium  (cytosol)
   Genes: WK7_RS15940 or WP_000567530.1

57. 5-Nucleotidase (AMP), EC 3.1.3.5
   AMP + H2O -> Adenosine + phosphate  (cytosol)
   Genes: WK7_RS21695 or WK7_RS04065

58. Adenosine Kinase, EC 2.7.1.20, 2.7.1.74
   Adenosine + ATP -> ADP + AMP + H+  (cytosol)
   Genes: WP_001269520.1 or WK7_RS23330

59. 5-Nucleotidase (dGMP), EC 3.1.3.5, 3.1.3.89
   dGMP + H2O -> Deoxyguanosine + phosphate  (cytosol)
   Genes: WK7_RS04065 or WK7_RS21695

60. 3, 5-Cyclic-Nucleotide Phosphodiesterase, EC 3.1.4.17, 3.1.4.35
   3,5-cyclic GMP(1-) + H2O -> GMP + H+  (cytosol)
   Genes: WK7_RS08660 or WK7_RS00390

61. Guanylate Kinase (GMP:ATP), EC 2.7.4.8
   ATP + GMP <-> ADP + GDP  (cytosol)
   Genes: (WK7_RS03170 or WP_001295237.1 or WK7_RS05635) or (WK7_RS03170 or WP_001295237.1 or WK7_RS05635)

62. guanylate kinase (GMPdATP), EC 2.7.4.8
   dATP + GMP <-> dADP + GDP  (cytosol)
   Genes: WK7_RS05635 or WK7_RS03170 or WP_001295237.1

63. adenylate kinase (dATP)
   AMP + dATP <-> ADP + dADP  (cytosol)
   Genes: 1169391.3.500_17.peg

64. Nucleoside-Diphosphate Kinase (ATP:dADP), EC 2.7.4.6
   ATP + dADP <-> ADP + dATP  (cytosol)
   Genes: WK7_RS11215 or WP_000963841.1

65. ATP:AMP Phosphotransferase Ec:2.7.4.11
   ATP + dAMP(2-) <-> ADP + dADP  (cytosol)
   Genes: WK7_RS21725 or WP_001220233.1

66. GMP Reductase, EC 1.7.1.7
   GMP + 2 H+ + NADPH -> IMP + NADP+ + Ammonium  (cytosol)
   Genes: 1169391.3.163.peg

67. Adenylosuccinate Synthase, EC 6.3.4.4
   L-aspartate + GTP + IMP -> N6-(1,2-Dicarboxyethyl)-AMP + GDP + 2 H+ + phosphate  (cytosol)
   Genes: 1169391.3.4515.peg

68. IMP Dehydrogenase, EC 1.1.1.205
   H2O + IMP + NAD+ -> H+ + NADH + Xanthosine 5-phosphate  (cytosol)
   Genes: 1169391.3.2705_19.peg

69. GMP Synthase, EC 6.3.5.2
   ATP + L-glutamine + H2O + Xanthosine 5-phosphate -> AMP + L-glutamate + GMP + 2 H+ + Diphosphate  (cytosol)
   Genes: 1169391.3.2706_17.peg

70. 5-Nucleotidase (GMP), EC 3.1.3.5
   GMP + H2O -> Guanosine + phosphate  (cytosol)
   Genes: WK7_RS21695 or WK7_RS04065

71. Guanosine ribohydrolase, EC 3.2.2.1
   Guanosine + H2O -> Guanine + D-ribose  (cytosol)
   Genes: WK7_RS23710 or WK7_RS12855

72. guanosine kinase, EC 2.7.1.73
   ATP + Guanosine -> ADP + GMP + H+  (cytosol)
   Genes: WK7_RS21710

73. Guanosine Aminohydrolase, EC 3.5.4.15
   Guanosine + H2O + H+ <-> Ammonium + xanthosine  (cytosol)
   Genes: WK7_RS13480

74. Xanthosine hydrolase, EC 3.2.2.8
   H2O + xanthosine -> D-ribose + Xanthine  (cytosol)
   Genes: WK7_RS23710 or WK7_RS12855

75. 5-Nucleotidase (XMP), EC 3.1.3.5
   H2O + Xanthosine 5-phosphate -> phosphate + xanthosine  (cytosol)
   Genes: WK7_RS21695 or WK7_RS04065

76. Ribonucleoside-Diphosphate Reductase (ADP), EC 1.17.4.1
   ADP + Reduced thioredoxin -> dADP + H2O + Oxidized thioredoxin  (cytosol)
   Genes: WK7_RS12490 or (WK7_RS10675 and WK7_RS10685 and WK7_RS10680) or WK7_RS12495

77. Ribonucleoside-Diphosphate Reductase (GDP), EC 1.17.4.1
   GDP + Reduced thioredoxin -> dGDP + H2O + Oxidized thioredoxin  (cytosol)
   Genes: WK7_RS12490 or (WK7_RS10685 and WK7_RS10675 and WK7_RS10680) or WK7_RS12495

78. Ribonucleoside-Diphosphate Reductase (UDP), EC 1.17.4.1
   Reduced thioredoxin + UDP -> dUDP + H2O + Oxidized thioredoxin  (cytosol)
   Genes: WK7_RS12490 or (WK7_RS10685 and WK7_RS10675 and WK7_RS10680) or WK7_RS12495

79. ribonucleoside-triphosphate reductase (ATP), EC 1.17.4.2
   ATP + Reduced thioredoxin -> dATP + H2O + Oxidized thioredoxin  (cytosol)
   Genes: WK7_RS02255

80. ribonucleoside-triphosphate reductase (GTP), EC 1.17.4.2
   GTP + Reduced thioredoxin -> dGTP + H2O + Oxidized thioredoxin  (cytosol)
   Genes: WK7_RS02255

81. Sulfate Adenylyltransferase, EC 2.7.7.4
   ATP + H+ + sulfate -> 5-adenylyl sulfate(2-) + Diphosphate  (cytosol)
   Genes: 1169391.3.2914_9.peg or 1169391.3.2915_10.peg

82. Adenylyl-Sulfate Kinase, EC 2.7.1.25
   5-adenylyl sulfate(2-) + ATP -> ADP + H+ + Phosphoadenosine phosphosulfate  (cytosol)
   Genes: 1169391.3.2913.peg

83. Thymidine Kinase (ATP:Thymidine), EC 2.7.1.145, 2.7.1.21
   ATP + Thymidine -> ADP + dTMP + H+  (cytosol)
   Genes: (WP_000068076.1 or WK7_RS17840) or WP_001173651.1

84. UMP Kinase, EC 2.7.4.14, 2.7.4.22, 2.7.4.4
   ATP + UMP <-> ADP + UDP  (cytosol)
   Genes: (WP_001220233.1 or WK7_RS21725) or (WK7_RS05635 or WP_001295237.1 or WK7_RS03170)

85. ITPcytidine 5-phosphotransferase, EC 2.7.4.14
   Cytidine + ITP(3-) -> CMP + H+ + IDP(3-)  (cytosol)
   Genes: (WK7_RS19620 or WP_000125016.1) or (WK7_RS10045 or WP_000808363.1)

86. Nucleoside-Diphosphate Kinase (ATP:IDP), EC 2.7.4.6
   ATP + IDP(3-) <-> ADP + ITP(3-)  (cytosol)
   Genes: WK7_RS11215 or WP_000963841.1

Subsystem: Nucleotide interconversion